Cardiolipin Biosynthesis CL(12:0/i-12:0/i-22:0/i-22:0) (PW194810)

Organism: Homo sapiens
Category: Metabolic

Reactions among these elements
1. Dihydroxyacetone phosphate + NADH => Glycerol 3-phosphate + NAD; enzyme: Glycerol-3-phosphate dehydrogenase [NAD(+)], cytoplasmic (GPD1)
2. Lauroyl-CoA + Glycerol 3-phosphate => Coenzyme A + LysoPA(12:0/0:0); enzyme: Glycerol-3-phosphate acyltransferase (GPAM), glycerol-3-phosphate acyltransferase

Proteins
Glycerol-3-phosphate dehydrogenase [NAD(+)], cytoplasmic (GPD1, P21695); 1-Acyl-sn-glycerol-3-phosphate acyltransferase epsilon (AGPAT5, Q9NUQ2); Phosphatidate cytidylyltransferase 2 (CDS2, O95674); CDP-diacylglycerol--glycerol-3-phosphate 3-phosphatidyltransferase, mitochondrial (PGS1, Q32NB8); Phosphatidylglycerophosphatase and protein-tyrosine phosphatase 1 (PTPMT1, Q8WUK0); Cardiolipin synthase (CRLS1, Q9UJA2); Glycerol-3-phosphate acyltransferase

Genes in the diagram
GPAM

Metabolites
CDP-DG(i-22:0/i-22:0); Coenzyme A; Cytidine monophosphate; Cytidine triphosphate; Dihydroxyacetone phosphate; Glycerol 3-phosphate; Hydrogen Ion; Isododecanoyl-CoA; Lauroyl-CoA; LysoPA(12:0/0:0); NAD; NADH; PG(16:0/16:0); Phosphate; Pyrophosphate; Water

Description
Cardiolipin (CL) is an important component of the inner mitochondrial membrane where it constitutes about 20% of the total lipid composition. It is essential for the optimal function of numerous enzymes that are involved in mitochondrial energy metabolism (Wikipedia). Cardiolipin biosynthesis occurs mainly in the mitochondria, but there also exists an alternative synthesis route for CDP-diacylglycerol that takes place in the endoplasmic reticulum. This second route may supplement this pathway. All membrane-localized enzymes are coloured dark green in the image. First, dihydroxyacetone phosphate (or glycerone phosphate) from glycolysis is used by the cytosolic enzyme glycerol-3-phosphate dehydrogenase [NAD(+)] to synthesize sn-glycerol 3-phosphate. Second, the mitochondrial outer membrane enzyme glycerol-3-phosphate acyltransferase esterifies an acyl-group to the sn-1 position of sn-glycerol 3-phosphate to form 1-acyl-sn-glycerol 3-phosphate (lysophosphatidic acid or LPA). Third, the enzyme 1-acyl-sn-glycerol-3-phosphate acyltransferase converts LPA into phosphatidic acid (PA or 1,2-diacyl-sn-glycerol 3-phosphate) by esterifying an acyl-group to the sn-2 position of the glycerol backbone. PA is then transferred to the inner mitochondrial membrane to continue cardiolipin synthesis. Fourth, magnesium-dependent phosphatidate cytidylyltransferase catalyzes the conversion of PA into CDP-diacylglycerol. Fifth, CDP-diacylglycerol--glycerol-3-phosphate 3-phosphatidyltransferase synthesizes phosphatidylglycerophosphate (PGP). Sixth, phosphatidylglycerophosphatase and protein-tyrosine phosphatase dephosphorylates PGP to form phosphatidylglycerol (PG). Last, cardiolipin synthase catalyzes the synthesis of cardiolipin by transferring a phosphatidyl group from a second CDP-diacylglycerol to PG. It requires a divalent metal cation cofactor.

References
PMID 16678169, PMID 21173190, PMID 22409430, PMID 16460752